Folate Metabolism in an organism or community that the file does not name
Subsystem of SRR9219827.asm1 (Gibbons-Lab/2021_microbiome_course_data), a genome-scale metabolic model of an organism or community that the file does not name. It holds 12 reactions and 11 genes.
The model file names no subsystems; reactions are grouped by the subsystem or pathway that their identifiers have in BiGG, VMH, KEGG or MetaCyc, so a group may be only a fragment of its pathway.

reaction | equation | compartment | EC | gene rule | PMID
Folate reductase | Folate + Nicotinamide adenine dinucleotide phosphate - reduced + H+ -> 7,8-Dihydrofolate + Nicotinamide adenine dinucleotide phosphate | cytosol | 1.5.1.3 | k141_33_335 | -
Formate-tetrahydrofolate ligase | ATP + Formate + 5,6,7,8-Tetrahydrofolate -> 10-Formyltetrahydrofolate + ADP + Phosphate | cytosol | 6.3.4.3 | k141_29_234 or k141_33_106 | -
Methenyltetrahydrofolate cyclohydrolase | H2O + 5,10-Methenyltetrahydrofolate <-> 10-Formyltetrahydrofolate + H+ | cytosol | 1.5.1.15, 3.5.4.9 | k141_29_234 or k141_33_106 | -
Glycine Cleavage System | Glycine + Nicotinamide adenine dinucleotide + 5,6,7,8-Tetrahydrofolate -> CO2 + 5,10-Methylenetetrahydrofolate + Nicotinamide adenine dinucleotide - reduced + Ammonium | cytosol | 1.4.4.2, 1.8.1.4, 2.1.2.10 | k141_19_45 or (k141_14_149 and k141_19_45) | -
Methylenetetrahydrofolate dehydrogenase (NADP) | 5,10-Methylenetetrahydrofolate + Nicotinamide adenine dinucleotide phosphate <-> 5,10-Methenyltetrahydrofolate + Nicotinamide adenine dinucleotide phosphate - reduced | cytosol | 1.5.1.5 | k141_29_234 or k141_33_106 | -
Methenyltetrahydrofolate cyclohydrolase | H2O + 5,10-Methenyltetrahydrofolate -> 10-Formyltetrahydrofolate + H+ | cytosol | 1.5.1.15, 3.5.4.9 | k141_29_234 | -
Tetrahydrofolate aminomethyltransferase | H2O + 5,10-Methenyltetrahydrofolate -> 5-Formyltetrahydrofolate + H+ | cytosol | 2.1.2.10 | k141_14_95 | -
5 formethyltetrahydrofolate cyclo ligase | 5-Formyltetrahydrofolate + ATP -> ADP + 5,10-Methenyltetrahydrofolate + Phosphate | cytosol | 6.3.3.2 | k141_33_227 | -
Methylenetetrahydrofolate dehydrogenase  NAD | 5,10-Methylenetetrahydrofolate + Nicotinamide adenine dinucleotide -> 5,10-Methenyltetrahydrofolate + Nicotinamide adenine dinucleotide - reduced | cytosol | 1.5.1.15 | k141_29_234 | -
5 10 methylenetetrahydrofolatereductase  NADPH | 2 H+ + 5,10-Methylenetetrahydrofolate + Nicotinamide adenine dinucleotide phosphate - reduced -> 5-Methyltetrahydrofolate + Nicotinamide adenine dinucleotide phosphate | cytosol | 1.5.1.20 | k141_29_330 | -
2-amino-4-hydroxy-6-hydroxymethyldihydropteridine diphosphokinase | 2 Amino 4 hydroxy 6 hydroxymethyl 7 8 dihydropteridine + ATP -> 2 Amino 4 hydroxy 6 hydroxymethyl 7 8 dihydropteridine diphosphate + AMP + H+ | cytosol | - | k141_33_356 or k141_33_357 or k141_33_358 | -
Dihydropteroate synthase | 2 Amino 4 hydroxy 6 hydroxymethyl 7 8 dihydropteridine diphosphate + 4-Aminobenzoate -> Dihydropteroate + Diphosphate | cytosol | 2.5.1.15 | k141_33_357 | -

Genes: k141_33_357, k141_33_335, k141_33_227, k141_29_234, k141_33_106, k141_19_45, k141_14_149, k141_33_356, k141_33_358, k141_29_330, k141_14_95